# De Novo Triacylglycerol Biosynthesis TG(15:0/20:0/20:5(5Z,8Z,11Z,14Z,17Z)) (SMP0088988, PW090007)

Organism: Rattus norvegicus
Category: Metabolic

## Description
A triglyceride (TG, triacylglycerol, TAG, or triacylglyceride) is an ester derived from glycerol and three fatty acids. Triglycerides are the main constituents of body fat in humans and other animals, as well as vegetable fat. They are also present in the blood to enable the bidirectional transference of adipose fat and blood glucose from the liver, and are a major component of human skin oils (Wikipedia). De novo biosynthesis of triglycerides is also known as the phosphatidic acid pathway, and it is mainly associated with the liver and adipose tissue. All membrane-localized enzymes are coloured dark green in the image. First, dihydroxyacetone phosphate (or glycerone phosphate) from glycolysis is used by the cytosolic enzyme glycerol-3-phosphate dehydrogenase [NAD(+)] to synthesize sn-glycerol 3-phosphate. Second, the mitochondrial outer membrane enzyme glycerol-3-phosphate acyltransferase esterifies an acyl-group to the sn-1 position of sn-glycerol 3-phosphate to form 1-acyl-sn-glycerol 3-phosphate (lysophosphatidic acid or LPA). The next three steps are localized to the endoplasmic reticulum membrane. The enzyme 1-acyl-sn-glycerol-3-phosphate acyltransferase converts LPA into phosphatidic acid (1,2-diacyl-sn-glycerol 3-phosphate) by esterifying an acyl-group to the sn-2 position of the glycerol backbone. Next, magnesium-dependent phosphatidate phosphatase catalyzes the conversion of phosphatidic acid into diacylglycerol. Last, the enzyme diacylglycerol O-acyltransferase synthesizes triacylglycerol from diacylglycerol and a fatty acyl-CoA.

## Reactions
1. NADH + Dihydroxyacetone phosphate + Hydrogen Ion => NAD + Glycerol 3-phosphate; catalysed by Glycerol-3-phosphate dehydrogenase [NAD(+)], cytoplasmic (Gpd1l)
2. Pentadecanoyl-CoA + Glycerol 3-phosphate => Coenzyme A + LPA(15:0/0:0); catalysed by Glycerol-3-phosphate acyltransferase 2, mitochondrial (Gpat2)
3. Transport: LPA(15:0/0:0) [Mitochondrial Outer Membrane] => LPA(15:0/0:0) [Endoplasmic Reticulum Membrane]
4. Eicosanoyl-CoA + LPA(15:0/0:0) => Coenzyme A + PA(15:0/20:0); catalysed by 1-acylglycerol-3-phosphate O-acyltransferase 1
5. Water + PA(15:0/20:0) => Phosphate + DG(15:0/20:0/0:0); catalysed by Lipin 2
6. Eicosapentaenoyl-CoA + DG(15:0/20:0/0:0) => Coenzyme A + TG(15:0/20:0/20:5(5Z,8Z,11Z,14Z,17Z)); catalysed by Diacylglycerol O-acyltransferase (Dgat1)

## Linked pathways
Glycolysis via Dihydroxyacetone phosphate

## Proteins
Glycerol-3-phosphate dehydrogenase [NAD(+)] (Gpd1l, D3ZAP9); Glycerol-3-phosphate acyltransferase 2, mitochondrial (Gpat2, D3ZI76); 1-acylglycerol-3-phosphate O-acyltransferase 1; Lipin 2; Diacylglycerol O-acyltransferase 1 (Dgat1, Q9ERM3)

## Metabolites
Coenzyme A; DG(15:0/20:0/0:0); Dihydroxyacetone phosphate; Eicosanoyl-CoA; Eicosapentaenoyl-CoA; Glycerol 3-phosphate; Hydrogen Ion; LPA(15:0/0:0); NAD; NADH; PA(15:0/20:0); Pentadecanoyl-CoA; Phosphate; TG(15:0/20:0/20:5(5Z,8Z,11Z,14Z,17Z)); Water